Glycolysis / Gluconeogenesis in an organism or community that the file does not name
Subsystem of AAA044N04 (celawson87/reverseEcology), a genome-scale metabolic model of an organism or community that the file does not name. It holds 15 reactions and 20 genes.
The model file names no subsystems; reactions are grouped by the subsystem or pathway that their identifiers have in BiGG, VMH, KEGG or MetaCyc, so a group may be only a fragment of its pathway.

1. 2-Phospho-D-glycerate hydro-lyase (rxn00459_c), EC 4.2.1.11
   2-Phospho-D-glycerate <=> H2O + Phosphoenolpyruvate  (cytosol)
   Genes: AAA044N04_CDS_2074

2. ATP:pyruvate O2-phosphotransferase (rxn00148_c), EC 2.7.1.40
   ATP + Pyruvate <=> ADP + Phosphoenolpyruvate  (cytosol)
   Genes: AAA044N04_CDS_2481

3. GTP:oxaloacetate carboxy-lyase (transphosphorylating) (rxn00305_c), EC 4.1.1.32
   Oxaloacetate + GTP + H+ => CO2 + GDP + Phosphoenolpyruvate  (cytosol)
   Genes: AAA044N04_CDS_2538

4. D-Glyceraldehyde-3-phosphate:NAD+ oxidoreductase(phosphorylating) (rxn00781_c), EC 1.2.1.12, 1.2.1.59
   NAD + Phosphate + Glyceraldehyde3-phosphate <=> NADH + 1,3-Bisphospho-D-glycerate  (cytosol)
   Genes: AAA044N04_CDS_2500

5. ATP:3-phospho-D-glycerate 1-phosphotransferase (rxn01100_c), EC 2.7.2.3
   ATP + H+ + 3-Phosphoglycerate <=> ADP + 1,3-Bisphospho-D-glycerate  (cytosol)
   Genes: AAA044N04_CDS_2501

6. Ethanol:NAD+ oxidoreductase (rxn00543_c), EC 1.1.1.1, 1.1.1.71
   NAD + Ethanol <=> NADH + H+ + Acetaldehyde  (cytosol)
   Genes: AAA044N04_CDS_1784

7. Acetaldehyde:NAD+ oxidoreductase (rxn00506_c), EC 1.2.1.3, 1.2.1.5
   H2O + NAD + Acetaldehyde => NADH + Acetate + 2 H+  (cytosol)
   Genes: AAA044N04_CDS_2148 or AAA044N04_CDS_2571 or AAA044N04_CDS_1459 or AAA044N04_CDS_2149 or AAA044N04_CDS_1414 or AAA044N04_CDS_1372

8. Acetate:CoA ligase (AMP-forming) (rxn00175_c), EC 6.2.1.1
   ATP + CoA + Acetate + H+ <=> PPi + AMP + Acetyl-CoA  (cytosol)
   Genes: AAA044N04_CDS_2527

9. acetyl-CoA:enzyme N6-(dihydrolipoyl)lysine S-acetyltransferase (rxn01871_c), EC 2.3.1.12
   Acetyl-CoA + Dihydrolipoamide <=> CoA + S-Acetyldihydrolipoamide  (cytosol)
   Genes: AAA044N04_CDS_1848

10. 2-(alpha-Hydroxyethyl)thiamine diphosphate:lipoamide (rxn02342_c), EC 1.2.4.1
   Lipoamide + 2-Hydroxyethyl-ThPP <=> TPP + S-Acetyldihydrolipoamide  (cytosol)
   Genes: AAA044N04_CDS_1422

11. pyruvate:thiamin diphosphate acetaldehydetransferase (rxn00011_c), EC 1.2.4.1, 2.2.1.6, 4.1.1.1
   Pyruvate + TPP + H+ => CO2 + 2-Hydroxyethyl-ThPP  (cytosol)
   Genes: (AAA044N04_CDS_1548 and AAA044N04_CDS_1549) or AAA044N04_CDS_1422

12. 2-Phospho-D-glycerate 2,3-phosphomutase (rxn01106_c), EC 5.4.2.1, 5.4.2.11, 5.4.2.12
   2-Phospho-D-glycerate <=> 3-Phosphoglycerate  (cytosol)
   Genes: AAA044N04_CDS_2019

13. alpha-D-Glucose 6-phosphate ketol-isomerase (rxn01977_c), EC 5.1.3.15, 5.3.1.9
   D-glucose-6-phosphate <=> beta-D-Glucose 6-phosphate  (cytosol)
   Genes: AAA044N04_CDS_2505

14. beta-D-Glucose 6-phosphate ketol-isomerase (rxn02380_c), EC 5.3.1.9
   beta-D-Glucose 6-phosphate <=> D-fructose-6-phosphate  (cytosol)
   Genes: AAA044N04_CDS_2505

15. D-Glyceraldehyde-3-phosphate ketol-isomerase (rxn00747_c), EC 5.3.1.1
   Glyceraldehyde3-phosphate <=> Glycerone-phosphate  (cytosol)
   Genes: AAA044N04_CDS_2502

Genes: AAA044N04_CDS_2074, AAA044N04_CDS_2148, AAA044N04_CDS_2571, AAA044N04_CDS_1459, AAA044N04_CDS_2149, AAA044N04_CDS_1414, AAA044N04_CDS_1372, AAA044N04_CDS_2505, AAA044N04_CDS_2538, AAA044N04_CDS_1548, AAA044N04_CDS_1549, AAA044N04_CDS_1422, AAA044N04_CDS_2500, AAA044N04_CDS_2527, AAA044N04_CDS_1784, AAA044N04_CDS_1848, AAA044N04_CDS_2019, AAA044N04_CDS_2481, AAA044N04_CDS_2501, AAA044N04_CDS_2502